Arginine and proline metabolism in Legionella steelei
Subsystem of 947033.5 (emmamglass/ProbioticsAndWomensHealth), a genome-scale metabolic model of Legionella steelei. It holds 33 reactions and 47 genes.
The model file names no subsystems; reactions are grouped by the subsystem or pathway that their identifiers have in BiGG, VMH, KEGG or MetaCyc, so a group may be only a fragment of its pathway.
The model names genes by KEGG entries, such as crs:FQB35_12790. These are probably homologs, not this organism's own genes.

1. Creatinine amidohydrolase, EC 3.5.2.10
   Creatinine + H2O ⇌ Creatine  (cytosol)
   Genes: crs:FQB35_12790

2. 4-Guanidinobutanamide amidohydrolase, EC 3.5.1.4
   4-Guanidinobutanamide + H2O → 4-Guanidinobutanoate + NH3  (cytosol)
   Genes: lha:LHA_1651 or lagg:B0E33_10030 or vei:Veis_0353 or lcj:NCTC11976_01805 or lcj:NCTC11976_02304 or fbt:D770_25305

3. N-Succinyl-L-Glutamate 5-Semialdehyde:Nad+ Oxidoreductase, EC 1.2.1.-, 1.2.1.71
   N-Succinyl-L-glutamate 5-semialdehyde + H2O + NAD ⇌ N-Succinyl-L-glutamate + NADH + 2 H+  (cytosol)
   Genes: lcj:NCTC11976_02335

4. L-erythro-4-Hydroxyglutamate:2-oxoglutarate aminotransferase, EC 2.6.1.1, 2.6.1.23
   (2S,4R)-2-amino-4-hydroxypentanedioate + 2-Oxoglutarate ⇌ (2R)-2-hydroxy-4-oxopentanedioate + L-Glutamate  (cytosol)
   Genes: lcj:NCTC11976_00098 or lcj:NCTC11976_00585 or lgt:E4T54_05310 or blj:BLD_1620

5. 2-N-acetyl-L-ornithine:L-glutamate N-acetyltransferase, EC 2.3.1.35
   N-Acetylornithine + L-Glutamate ⇌ Ornithine + N-Acetyl-L-glutamate  (cytosol)
   Genes: lib:E4T55_01885

6. L-Ornithine Ammonia-Lyase (Cyclizing; L-Proline-Forming), EC 4.3.1.12
   Ornithine → L-Proline + NH3  (cytosol)
   Genes: lcj:NCTC11976_00624 or car:cauri_1343

7. 1-pyrroline-5-carboxylate reductase, EC 1.5.1.2
   NADP + L-Proline ⇌ 1-Pyrroline-5-carboxylate + NADPH + 2 H+  (cytosol)
   Genes: fpla:A4U99_07255 or lcj:NCTC11976_01678

8. 1-pyrroline-5-carboxylate reductase, EC 1.5.1.2
   NAD + L-Proline ⇌ NADH + 2 H+ + 1-Pyrroline-5-carboxylate  (cytosol)
   Genes: fpla:A4U99_07255 or lcj:NCTC11976_01678

9. 2-N-acetyl-L-ornithine amidohydrolase, EC 3.5.1.14, 3.5.1.16
   H2O + N-Acetylornithine ⇌ Acetate + Ornithine  (cytosol)
   Genes: lcj:NCTC11976_02899

10. N-acetyl-L-citrulline amidohydrolase, EC 3.5.1.16
   N-Acetyl-L-citrulline + H2O ⇌ Acetate + Citrulline  (cytosol)
   Genes: lcj:NCTC11976_02899

11. Carbamoyl-phosphate:L-ornithine carbamoyltransferase, EC 2.1.3.3
   Ornithine + Carbamoylphosphate → Phosphate + H+ + Citrulline  (cytosol)
   Genes: csci:HDCHBGLK_00892 or rgn:RGna_12855 or lcj:NCTC11976_02876

12. ACETYLGLUTKIN-RXN, EC 2.7.2.8
   ATP + N-Acetyl-L-glutamate ⇌ n-acetylglutamyl-phosphate + ADP  (cytosol)
   Genes: lib:E4T55_01880

13. N-Acetyl-G-Glutamyl-Phosphate Reductase, Irreversible, Mitochondrial, EC 1.2.1.38
   NADPH + H+ + n-acetylglutamyl-phosphate ⇌ NADP + Phosphate + 2-Acetamido-5-oxopentanoate  (cytosol)
   Genes: lib:E4T55_01890

14. 2-N-acetyl-L-ornithine:2-oxoglutarate 5-aminotransferase, EC 2.6.1.11
   2-Oxoglutarate + N-Acetylornithine ⇌ 2-Acetamido-5-oxopentanoate + L-Glutamate  (cytosol)
   Genes: lcj:NCTC11976_00712

15. Amino-Acid N-Acetyltransferase, EC 2.3.1.1
   Acetyl-CoA + L-Glutamate → CoA + H+ + N-Acetyl-L-glutamate  (cytosol)
   Genes: lib:E4T55_01885 or cthi:THC_0322 or sted:SPTER_30640 or gbi:PG2T_09875 or pmx:PERMA_1160 or aqs:DKK66_18340 or aex:Astex_3822

16. L-Glutamate 5-semialdehyde:NAD+ oxidoreductase, EC 1.2.1.88, 1.5.1.12
   L-Glutamate5-semialdehyde + H2O + NAD ⇌ NADH + L-Glutamate + 2 H+  (cytosol)
   Genes: lcj:NCTC11976_02327

17. Succinyl-Coa:L-Arginine N2-Succinyltransferase, EC 2.3.1.109
   L-Arginine + Succinyl-CoA → N2-Succinyl-L-arginine + CoA + H+  (cytosol)
   Genes: lcj:NCTC11976_02334

18. N2-Succinyl-L-Arginine Iminohydrolase (Decarboxylating), EC 2.6.1.69, 3.5.3.23
   2 H2O + 2 H+ + N2-Succinyl-L-arginine → N2-Succinyl-L-ornithine + CO2 + 2 NH3  (cytosol)
   Genes: lcj:NCTC11976_02336

19. HPROa, EC 1.5.1.2
   trans-4-Hydroxy-L-proline + NAD ⇌ 3-Hydroxy-L-1-pyrroline-5-carboxylate + NADH + 2 H+  (cytosol)
   Genes: fpla:A4U99_07255 or lcj:NCTC11976_01678

20. L-hydroxyproline dehydrogenase (NADP), EC 1.5.1.2
   NADP + trans-4-Hydroxy-L-proline ⇌ NADPH + 2 H+ + 3-Hydroxy-L-1-pyrroline-5-carboxylate  (cytosol)
   Genes: fpla:A4U99_07255 or lcj:NCTC11976_01678

21. AtPAO1, EC 1.5.3.16, 1.5.3.17
   H2O + O2 + Spermine → 3-Aminopropanal + H2O2 + Spermidine  (cytosol)
   Genes: mrh:MycrhN_3787

22. Polyamine:Oxygen Oxidoreductase (3-Aminopropanal Or 3-Acetamidopropanal-Forming), EC 1.5.3.17
   H2O + O2 + Spermidine → H2O2 + Putrescine + 3-Aminopropanal  (cytosol)
   Genes: mrh:MycrhN_3787

23. Acetyl-Coa:Putrescine N-Acetyltransferase, EC 2.3.1.57
   Acetyl-CoA + Putrescine → N-Acetylputrescine + CoA + H+  (cytosol)
   Genes: vsc:VSVS12_03417 or bacy:QF06_11455 or aarg:Aargi30884_21960

24. N4-Acetylaminobutanal:NAD+ oxidoreductase, EC 1.2.1.3
   N4-Acetylaminobutanal + H2O + NAD ⇌ 4-Acetamidobutanoate + NADH + 2 H+  (cytosol)
   Genes: sld:T261_0279 or lcj:NCTC11976_03022 or lcj:NCTC11976_02015 or six:BSY16_73

25. 4-Aminobutyraldehyde:NAD+ oxidoreductase, EC 1.2.1.3
   4-Aminobutanal + H2O + NADP ⇌ GABA + NADPH + 2 H+  (cytosol)
   Genes: sld:T261_0279 or lcj:NCTC11976_03022 or lcj:NCTC11976_02015 or six:BSY16_73

26. 1-pyrroline dehydrogenase, EC 1.2.1.-, 1.2.1.19, 1.2.1.3
   H2O + NAD + 4-Aminobutanal ⇌ NADH + 2 H+ + GABA  (cytosol)
   Genes: sld:T261_0279 or lcj:NCTC11976_03022 or lcj:NCTC11976_02015 or six:BSY16_73

27. ARGDC, EC 4.1.1.19
   L-Arginine + H+ ⇌ Agmatine + CO2  (cytosol)
   Genes: lcj:NCTC11976_00682

28. AGMATINE-DEIMINASE-RXN, EC 3.5.3.12
   H2O + Agmatine → NH3 + N-Carbamoylputrescine  (cytosol)
   Genes: lcj:NCTC11976_00681

29. N-Carbamoylputrescine amidohydrolase, EC 3.5.1.53
   N-Carbamoylputrescine + H2O + 2 H+ → CO2 + NH3 + Putrescine  (cytosol)
   Genes: lsh:CAB17_04380

30. Agmatinase, EC 3.5.3.11
   H2O + Agmatine → Urea + Putrescine  (cytosol)
   Genes: lcj:NCTC11976_00361

31. ARGININE-DEIMINASE-RXN, EC 3.5.3.6
   H2O + L-Arginine → NH3 + Citrulline  (cytosol)
   Genes: aman:B6F84_11810

32. L-erythro-4-Hydroxyglutamate:NAD+ oxidoreductase, EC 1.5.1.12, 1.5.99.8
   4-Hydroxy-L-glutamate + NADH + 2 H+ ⇌ L-4-Hydroxyglutamatesemialdehyde + H2O + NAD  (cytosol)
   Genes: lcj:NCTC11976_02327

33. rxn05124, EC 1.4.3.-, 1.4.3.M3
   gamma-L-Glutamylputrescine + H2O + O2 → gamma-glutamyl-gamma-butyraldehyde + NH3 + H2O2  (cytosol)
   Genes: bac:BamMC406_5161